One subsystem of Pseudomonas_aeruginosa_T63266_SEED_model (liaochen1988/Source_code_for_Pseudomonas_Metabolomics_Paper), a genome-scale metabolic model of Pseudomonas aeruginosa: 19 reactions and 36 genes.
The model file names no subsystems; reactions are grouped by the subsystem or pathway that their identifiers have in BiGG, VMH, KEGG or MetaCyc, so a group may be only a fragment of its pathway.

1. N,N-Dimethylformamide amidohydrolase, EC 3.5.1.56
   H2O + DMF ⇌ Formate + (CH3)2NH  (cytosol_0)
   Genes: fig|287.6635.peg.477

2. Formate:NAD+ oxidoreductase, EC 1.17.1.9, 1.2.1.2
   NAD + Formate → NADH + CO2  (cytosol_0)
   Genes: fig|287.6635.peg.5721 or fig|287.6635.peg.5332 or fig|287.6635.peg.5330 or fig|287.6635.peg.5331

3. N-Formyl-L-methionylaminoacyl-tRNA amidohydrolase, EC 3.5.1.27
   H2O + N-Formyl-L-methionylaminoacyl-tRNA ⇌ Formate + H+ + L-Methionylaminoacyl-tRNA  (cytosol_0)
   Genes: fig|287.6635.peg.1409

4. Glycerate NAD oxidoreductase, EC 1.1.1.60
   NAD + Glycerate ⇌ NADH + H+ + Tartronate semialdehyde  (cytosol_0)
   Genes: (fig|287.6635.peg.3777 or fig|287.6635.peg.3695) or (fig|287.6635.peg.3695 or fig|287.6635.peg.3777)

5. hydroxypyruvate aldose ketose isomerase, EC 5.3.1.22
   Hydroxypyruvate ⇌ Tartronate semialdehyde  (cytosol_0)
   Genes: fig|287.6635.peg.591 or fig|287.6635.peg.3776

6. Glycerate NADP oxidoreductase, EC 1.1.1.60
   NADP + Glycerate ⇌ NADPH + H+ + Tartronate semialdehyde  (cytosol_0)
   Genes: (fig|287.6635.peg.3695 or fig|287.6635.peg.3777) or (fig|287.6635.peg.3695 or fig|287.6635.peg.3777)

7. isocitrate glyoxylate lyase succinate forming, EC 4.1.3.1
   Isocitrate ⇌ Succinate + Glyoxalate  (cytosol_0)
   Genes: fig|287.6635.peg.2422

8. Glycolate:NADP+ oxidoreductase, EC 1.1.1.26, 1.1.1.79
   NADP + Glycolate ⇌ NADPH + Glyoxalate + H+  (cytosol_0)
   Genes: fig|287.6635.peg.1099 and fig|287.6635.peg.1099

9. Glycolate:NAD+ oxidoreductase, EC 1.1.1.26, 1.1.1.29, 1.1.99.14
   NAD + Glycolate ⇌ NADH + Glyoxalate + H+  (cytosol_0)
   Genes: (fig|287.6635.peg.1099 and fig|287.6635.peg.1099) or fig|287.6635.peg.1099 or fig|287.6635.peg.5121

10. glyoxylate carboxy lyase dimerizing tartronate semialdehyde forming, EC 4.1.1.47
   2 Glyoxalate + H+ → CO2 + Tartronate semialdehyde  (cytosol_0)
   Genes: fig|287.6635.peg.3775

11. 4 hydroxy 2 oxoglutarate glyoxylate lyase pyruvate forming, EC 4.1.3.16, 4.1.3.42
   4-Hydroxy-2-oxoglutarate ⇌ Pyruvate + Glyoxalate  (cytosol_0)
   Genes: ((fig|287.6635.peg.1874 or fig|287.6635.peg.1831) and (fig|287.6635.peg.1831 or fig|287.6635.peg.1874)) or (fig|287.6635.peg.1831 or fig|287.6635.peg.1874)

12. rxn03440, EC 4.2.1.148
   L-erythro-3-Methylmalyl-CoA ⇌ H2O + Mesaconyl-CoA  (cytosol_0)
   Genes: fig|287.6635.peg.5729 or fig|287.6635.peg.4836 or fig|287.6635.peg.1996 or fig|287.6635.peg.2271 or fig|287.6635.peg.1565 or fig|287.6635.peg.2181 or fig|287.6635.peg.3528 or fig|287.6635.peg.4273 or fig|287.6635.peg.4424 or fig|287.6635.peg.4420

13. Oxalate:CoA ligase (AMP-forming), EC 6.2.1.8
   ATP + CoA + Oxalate ⇌ PPi + AMP + Oxalyl-CoA  (cytosol_0)
   Genes: fig|287.6635.peg.3989

14. 10-Formyltetrahydrofolate amidohydrolase, EC 3.5.1.10
   H2O + 10-Formyltetrahydrofolate → Formate + H+ + Tetrahydrofolate  (cytosol_0)
   Genes: fig|287.6635.peg.4820 or fig|287.6635.peg.5969

15. glycine synthase, EC 1.4.4.2, 1.8.1.4, 2.1.2.10
   NAD + Glycine + Tetrahydrofolate ⇌ NADH + CO2 + NH3 + 5-10-Methylenetetrahydrofolate  (cytosol_0)
   Genes: fig|287.6635.peg.4509

16. L-Glutamate:ferredoxin oxidoreductase (transaminating), EC 1.4.7.1
   2 L-Glutamate + 2 Oxidizedferredoxin ⇌ 2-Oxoglutarate + L-Glutamine + 2 H+ + 2 Reducedferredoxin  (cytosol_0)
   Genes: fig|287.6635.peg.1405

17. 2-Phosphoglycolate phosphohydrolase, EC 3.1.3.18
   H2O + 2-Phosphoglycolate → Phosphate + Glycolate  (cytosol_0)
   Genes: fig|287.6635.peg.71 or fig|287.6635.peg.650

18. Glycolate oxygen 2 oxidoreductase, EC 1.1.3.15
   O2 + Glycolate → H2O2 + Glyoxalate  (cytosol_0)
   Genes: unknown gene and fig|287.6635.peg.5902

19. hydroxypyruvate carboxy lyase glycolaldehyde forming, EC 4.1.1.40
   H+ + Hydroxypyruvate ⇌ CO2 + Glycolaldehyde  (cytosol_0)
   Genes: fig|287.6635.peg.241 or fig|287.6635.peg.4996

Genes: fig|287.6635.peg.477, fig|287.6635.peg.3777, fig|287.6635.peg.3695, fig|287.6635.peg.2422, fig|287.6635.peg.5729, fig|287.6635.peg.4836, fig|287.6635.peg.1996, fig|287.6635.peg.2271, fig|287.6635.peg.1565, fig|287.6635.peg.2181, fig|287.6635.peg.3528, fig|287.6635.peg.4273, fig|287.6635.peg.4424, fig|287.6635.peg.4420, fig|287.6635.peg.1099, fig|287.6635.peg.591, fig|287.6635.peg.3776, fig|287.6635.peg.5121, fig|287.6635.peg.3989, fig|287.6635.peg.4509, fig|287.6635.peg.3775, fig|287.6635.peg.5902, fig|287.6635.peg.1874, fig|287.6635.peg.1831, fig|287.6635.peg.4820, fig|287.6635.peg.5969, fig|287.6635.peg.1405, fig|287.6635.peg.5721, fig|287.6635.peg.5332, fig|287.6635.peg.5330, fig|287.6635.peg.5331, fig|287.6635.peg.71, fig|287.6635.peg.650, fig|287.6635.peg.1409, fig|287.6635.peg.241, fig|287.6635.peg.4996

Subsystem: Glyoxylate and dicarboxylate metabolism